A KEGG organism pathway
Organism: Bacillus sp. S3 (Prokaryotes > Bacteria > Bacilli > Bacillus)
Derived from the reference map by orthology, which does not show that the pathway is active here.

## Reaction sequence 1
(1) Pyruvate + Thiamin diphosphate => 2-(alpha-Hydroxyethyl)thiamine diphosphate. Pyruvate + Thiamin diphosphate <=> 2-(alpha-Hydroxyethyl)thiamine diphosphate + CO2 (R00014, EC 1.2.4.1). Catalysed by pyruvate dehydrogenase E1 component subunit alpha: pdhA (FAY30_08375); pyruvate dehydrogenase E1 component subunit beta: FAY30_08380.
(2) 2-(alpha-Hydroxyethyl)thiamine diphosphate + Enzyme N6-(lipoyl)lysine <=> [Dihydrolipoyllysine-residue acetyltransferase] S-acetyldihydrolipoyllysine + Thiamin diphosphate (R03270, EC 1.2.4.1). Catalysed by pyruvate dehydrogenase E1 component subunit alpha: pdhA; pyruvate dehydrogenase E1 component subunit beta: FAY30_08380.
(3) [Dihydrolipoyllysine-residue acetyltransferase] S-acetyldihydrolipoyllysine <=> Acetyl-CoA + Enzyme N6-(dihydrolipoyl)lysine. Acetyl-CoA + Enzyme N6-(dihydrolipoyl)lysine <=> CoA + [Dihydrolipoyllysine-residue acetyltransferase] S-acetyldihydrolipoyllysine (R02569, EC 2.3.1.12). Catalysed by pyruvate dehydrogenase E2 component (dihydrolipoyllysine-residue acetyltransferase): FAY30_08385, FAY30_21145.
* Alternative to steps 1-3: Pyruvate => Acetyl-CoA. Pyruvate + CoA + NAD+ <=> Acetyl-CoA + CO2 + NADH + H+ (R00209, EC 1.2.1.104). Catalysed by pyruvate dehydrogenase E1 component subunit alpha: pdhA; pyruvate dehydrogenase E1 component subunit beta: FAY30_08380; dihydrolipoyl dehydrogenase: lpdA (FAY30_08390), lpdA (FAY30_16560), lpdA (FAY30_21140); pyruvate dehydrogenase E2 component (dihydrolipoyllysine-residue acetyltransferase): FAY30_08385, FAY30_21145. Alternatively: 2 Reduced ferredoxin + Acetyl-CoA + CO2 + 2 H+ <=> 2 Oxidized ferredoxin + Pyruvate + CoA (R01196, EC 1.2.7.1, 1.2.7.11). Catalysed by pyruvate ferredoxin oxidoreductase alpha subunit: FAY30_08100, FAY30_13635; pyruvate ferredoxin oxidoreductase gamma subunit: FAY30_08095, FAY30_13630; 2-oxoglutarate/2-oxoacid ferredoxin oxidoreductase subunit alpha: vorB (FAY30_06755), FAY30_09425; 2-oxoglutarate/2-oxoacid ferredoxin oxidoreductase subunit beta: FAY30_06760, FAY30_09430.
(4) Enzyme N6-(dihydrolipoyl)lysine <=> Enzyme N6-(lipoyl)lysine. Enzyme N6-(dihydrolipoyl)lysine + NAD+ <=> Enzyme N6-(lipoyl)lysine + NADH + H+ (R07618, EC 1.8.1.4). Catalysed by dihydrolipoyl dehydrogenase: lpdA.

## Reaction sequence 2
(1) Acetyl-CoA <=> Acetyl phosphate. Acetyl-CoA + Orthophosphate <=> CoA + Acetyl phosphate (R00230, EC 2.3.1.8). Catalysed by phosphate acetyltransferase: pta (FAY30_25235); putative phosphotransacetylase: pduL (FAY30_13325), pduL (FAY30_21535).
(2) Acetyl phosphate <=> Acetate. ATP + Acetate <=> ADP + Acetyl phosphate (R00315, EC 2.7.2.1). Catalysed by acetate kinase: FAY30_18410.

## Reaction sequence 3
(1) Phosphoenolpyruvate + CO2 => Oxaloacetate. Orthophosphate + Oxaloacetate <=> H2O + Phosphoenolpyruvate + CO2 (R00345, EC 4.1.1.31). Catalysed by phosphoenolpyruvate carboxylase: FAY30_07970.
(2) Oxaloacetate <=> (S)-Malate. (S)-Malate + NAD+ <=> Oxaloacetate + NADH + H+ (R00342, EC 1.1.1.37). Catalysed by malate dehydrogenase: mdh (FAY30_18270), mdh (FAY30_21520).

## Further reactions
* Pyruvate <=> Phosphoenolpyruvate. ATP + Pyruvate + Orthophosphate <=> AMP + Phosphoenolpyruvate + Diphosphate (R00206, EC 2.7.9.1). Catalysed by pyruvate, orthophosphate dikinase: FAY30_14315.
* Phosphoenolpyruvate => Pyruvate. ATP + Pyruvate <=> ADP + Phosphoenolpyruvate (R00200, EC 2.7.1.40). Catalysed by pyruvate kinase: pyk (FAY30_18300).
* Acetate <=> Acetyl-CoA. ATP + Acetate + CoA <=> ADP + Acetyl-CoA + Orthophosphate (R00229, EC 6.2.1.13). Catalysed by acetate---CoA ligase (ADP-forming): FAY30_11875.
* Acetyl-CoA + Formate <=> Pyruvate. Acetyl-CoA + Formate <=> CoA + Pyruvate (R00212, EC 2.3.1.54). Catalysed by formate C-acetyltransferase: pflB (FAY30_14970).
* Acetate <=> Acetyl adenylate. ATP + Acetate <=> Diphosphate + Acetyl adenylate (R00316, EC 6.2.1.1). Catalysed by acetyl-CoA synthetase: FAY30_18455, acsA (FAY30_18540).
* Acetyl adenylate <=> Acetyl-CoA. Acetyl adenylate + CoA <=> AMP + Acetyl-CoA (R00236, EC 6.2.1.1). Catalysed by acetyl-CoA synthetase: FAY30_18455, acsA.
* Acetyl-CoA => Acetoacetyl-CoA. 2 Acetyl-CoA <=> CoA + Acetoacetyl-CoA (R00238, EC 2.3.1.9). Catalysed by acetyl-CoA C-acetyltransferase: FAY30_03050, FAY30_16405, FAY30_25140.
* Acetyl-CoA => (S)-Malate. (S)-Malate + CoA <=> Acetyl-CoA + H2O + Glyoxylate (R00472, EC 2.3.3.9). Catalysed by malate synthase: aceB (FAY30_02090).
* (S)-Malate <=> Pyruvate. (S)-Malate + NAD+ <=> Pyruvate + CO2 + NADH + H+ (R00214, EC 1.1.1.38). Catalysed by malate dehydrogenase (oxaloacetate-decarboxylating): FAY30_18325.
* Pyruvate => Oxaloacetate. ATP + Pyruvate + HCO3- <=> ADP + Orthophosphate + Oxaloacetate (R00344, EC 6.4.1.1). Catalysed by pyruvate carboxylase: pyc (FAY30_08495).
* Acetate <=> Acetyl-CoA. Succinyl-CoA + Acetate <=> Acetyl-CoA + Succinate (R10343, EC 2.8.3.18). Catalysed by succinyl-CoA:acetate CoA-transferase: FAY30_02860.
* Acetyl-CoA => Malonyl-CoA. ATP + Acetyl-CoA + HCO3- <=> ADP + Orthophosphate + Malonyl-CoA (R00742, EC 6.4.1.2). Catalysed by acetyl-CoA carboxylase, biotin carboxylase subunit: FAY30_08645, accC (FAY30_16665); acetyl-CoA carboxylase carboxyl transferase subunit alpha: accA (FAY30_18310); acetyl-CoA carboxylase carboxyl transferase subunit beta: FAY30_18315; acetyl-CoA carboxylase biotin carboxyl carrier protein: FAY30_08650, accB (FAY30_16670).
* Acetyl-CoA => alpha-Isopropylmalate. alpha-Isopropylmalate + CoA <=> Acetyl-CoA + 3-Methyl-2-oxobutanoic acid + H2O (R01213, EC 2.3.3.13). Catalysed by 2-isopropylmalate synthase: FAY30_05500, FAY30_12450.
* Oxaloacetate <=> Phosphoenolpyruvate. ATP + Oxaloacetate <=> ADP + Phosphoenolpyruvate + CO2 (R00341, EC 4.1.1.49). Catalysed by phosphoenolpyruvate carboxykinase (ATP): pckA (FAY30_18855).
* Phosphoenolpyruvate => Pyruvate. Nucleoside triphosphate + Pyruvate <=> NDP + Phosphoenolpyruvate (R02320, EC 2.7.1.40). Catalysed by pyruvate kinase: pyk.
* (S)-Malate <=> Fumarate. (S)-Malate <=> Fumarate + H2O (R01082, EC 4.2.1.2). Catalysed by fumarate hydratase, class I: FAY30_06085; fumarate hydratase, class II: fumC (FAY30_07025).
* (S)-Malate <=> Oxaloacetate. (S)-Malate + FAD <=> Oxaloacetate + FADH2 (R01257, EC 1.1.5.4). Catalysed by malate dehydrogenase (quinone): FAY30_25580.
* (S)-Lactate <=> Pyruvate. (S)-Lactate + NAD+ <=> Pyruvate + NADH + H+ (R00703, EC 1.1.1.27). Catalysed by L-lactate dehydrogenase: FAY30_16995.
* Acetaldehyde <=> Acetyl-CoA. Acetaldehyde + CoA + NAD+ <=> Acetyl-CoA + NADH + H+ (R00228, EC 1.2.1.10). Catalysed by acetaldehyde dehydrogenase (acetylating): FAY30_21545; acetaldehyde dehydrogenase / alcohol dehydrogenase: adhE (FAY30_07990), adhE (FAY30_13580).
* Acetaldehyde <=> Acetate. Acetaldehyde + NAD+ + H2O <=> Acetate + NADH + H+ (R00710, EC 1.2.1.3). Catalysed by aldehyde dehydrogenase (NAD+): FAY30_13120, FAY30_23635.
* Ethanol <=> Acetaldehyde. Ethanol + NAD+ <=> Acetaldehyde + NADH + H+ (R00754, EC 1.1.1.1). Catalysed by S-(hydroxymethyl)glutathione dehydrogenase / alcohol dehydrogenase: FAY30_09870; acetaldehyde dehydrogenase / alcohol dehydrogenase: adhE.
* (R)-S-Lactoylglutathione => (R)-Lactate. (R)-S-Lactoylglutathione + H2O <=> Glutathione + (R)-Lactate (R01736, EC 3.1.2.6). Catalysed by hydroxyacylglutathione hydrolase: FAY30_16955.
* Methylglyoxal <=> (S)-Lactaldehyde. (S)-Lactaldehyde + NADP+ <=> Methylglyoxal + NADPH + H+ (R02260, EC 1.1.1.283). Catalysed by methylglyoxal/glyoxal reductase: FAY30_04825.
* (R)-S-Lactoylglutathione <=> Methylglyoxal. (R)-S-Lactoylglutathione <=> Glutathione + Methylglyoxal (R02530, EC 4.4.1.5). Catalysed by lactoylglutathione lyase: FAY30_12500.

## Other genes on the map
* FAY30_13470: D-glycerate dehydrogenase [K00090; EC 1.1.1.79, 1.1.1.81, 1.1.1.215]

The pathway described above: Pyruvate metabolism - Bacillus sp. S3
KEGG pathway baca00620
Class: Metabolism > Carbohydrate metabolism

## Modules complete in this genome
* Phosphate acetyltransferase-acetate kinase pathway, acetyl-CoA => acetate (M00579)
* CAM (Crassulacean acid metabolism), dark (M00168)
* Pyruvate oxidation, pyruvate => acetyl-CoA (M00307)
